bin26.mdl (vicru93/Community-scale-metabolic-modelling-in-AD): Alanine, aspartate and glutamate metabolism
Organism: an organism or community that the file does not name
12 reactions and 25 genes.
The model file names no subsystems; reactions are grouped by the subsystem or pathway that their identifiers have in BiGG, VMH, KEGG or MetaCyc, so a group may be only a fragment of its pathway.

1. L-Aspartic acid:oxygen oxidoreductase (deaminating), EC 1.4.3.2, 1.4.3.16
   H2O + O2 + L-Aspartate => NH3 + H2O2 + Oxaloacetate  (cytosol)
   Genes: bin26.fa_assembly.RAST.CDS.1819_mRNA and bin26.fa_assembly.RAST.CDS.1819

2. L-Aspartate:2-oxoglutarate aminotransferase, EC 2.6.1.1
   2-Oxoglutarate + L-Aspartate <=> L-Glutamate + Oxaloacetate  (cytosol)
   Genes: bin26.fa_assembly.RAST.CDS.1300 and bin26.fa_assembly.RAST.CDS.1300_mRNA and bin26.fa_assembly.RAST.CDS.907

3. L-Glutamate:NAD+ oxidoreductase (deaminating), EC 1.4.1.2, 1.4.1.3, 1.4.1.4
   H2O + NAD + L-Glutamate <=> NADH + NH3 + 2-Oxoglutarate + H+  (cytosol)
   Genes: bin26.fa_assembly.RAST.CDS.2079

4. L-Glutamate:NADP+ oxidoreductase (deaminating), EC 1.4.1.3, 1.4.1.4
   H2O + NADP + L-Glutamate <=> NADPH + NH3 + 2-Oxoglutarate + H+  (cytosol)
   Genes: bin26.fa_assembly.RAST.CDS.2079 or (bin26.fa_assembly.RAST.CDS.533 and bin26.fa_assembly.RAST.CDS.533_mRNA)

5. L-Glutamate:NADP+ oxidoreductase (transaminating), EC 1.4.1.13
   NADP + 2 L-Glutamate <=> NADPH + 2-Oxoglutarate + L-Glutamine + H+  (cytosol)
   Genes: bin26.fa_assembly.RAST.CDS.533 and bin26.fa_assembly.RAST.CDS.533_mRNA

6. L-aspartate:L-glutamine amido-ligase (AMP-forming), EC 6.3.5.4
   H2O + ATP + L-Aspartate + L-Glutamine => PPi + AMP + L-Glutamate + 2 H+ + L-Asparagine  (cytosol)
   Genes: bin26.fa_assembly.RAST.CDS.1169_mRNA and bin26.fa_assembly.RAST.CDS.1169

7. L-Glutamate:ammonia ligase (ADP-forming), EC 6.3.1.2
   ATP + NH3 + L-Glutamate => ADP + Phosphate + L-Glutamine + H+  (cytosol)
   Genes: bin26.fa_assembly.RAST.CDS.1332 and bin26.fa_assembly.RAST.CDS.1332_mRNA

8. L-Glutamine amidohydrolase, EC 3.5.1.2, 6.3.5.5, 3.5.1.38, 6.3.5.4
   H2O + L-Glutamine => NH3 + L-Glutamate  (cytosol)
   Genes: bin26.fa_assembly.RAST.CDS.464 and bin26.fa_assembly.RAST.CDS.466 and bin26.fa_assembly.RAST.CDS.465 and bin26.fa_assembly.RAST.CDS.1889 and bin26.fa_assembly.RAST.CDS.465_mRNA and bin26.fa_assembly.RAST.CDS.466_mRNA and bin26.fa_assembly.RAST.CDS.464_mRNA

9. L-glutamine:D-fructose-6-phosphate isomerase (deaminating), EC 2.6.1.16
   L-Glutamine + D-fructose-6-phosphate => L-Glutamate + D-Glucosamine phosphate  (cytosol)

10. Carbon-dioxide:ammonia ligase (ADP-forming,carbamate-phosphorylating), EC 6.3.4.16
   H2O + 2 ATP + CO2 + NH3 => 2 ADP + Phosphate + 3 H+ + Carbamoylphosphate  (cytosol)
   Genes: bin26.fa_assembly.RAST.CDS.1073 and bin26.fa_assembly.RAST.CDS.1073_mRNA

11. L-Citrulline:L-aspartate ligase (AMP-forming), EC 6.3.4.5
   ATP + L-Aspartate + Citrulline => PPi + AMP + 2 H+ + L-Argininosuccinate  (cytosol)
   Genes: bin26.fa_assembly.RAST.CDS.598_mRNA and bin26.fa_assembly.RAST.CDS.598

12. 2-(Nomega-L-arginino)succinate arginine-lyase (fumarate-forming), EC 4.3.2.1
   L-Argininosuccinate <=> L-Arginine + Fumarate  (cytosol)
   Genes: bin26.fa_assembly.RAST.CDS.600 and bin26.fa_assembly.RAST.CDS.600_mRNA